Model Exported from COBRA Toolbox (emilpaulitz/PCM): Aminoacyl-tRNA biosynthesis
Organism: an organism or community that the file does not name
19 reactions and 14 genes.

1. L-alanine:tRNA(Ala) ligase (AMP-forming), EC 6.1.1.7
   Adenosine 5-triphosphate + L-Alanine + tRNA(Ala) → Diphosphate, Pyrophosphate + Adenosine 5-monophosphate + L-Alanyl-tRNA  (chloroplast)
   Genes: KIW84_050017
   Note: Imported from aragem model, gpr from Uniprot

2. L-Cysteine:tRNA(Cys) ligase (AMP-forming), EC 6.1.1.16
   Adenosine 5-triphosphate + Cysteine + tRNA(Cys) ⇌ Diphosphate, Pyrophosphate + Adenosine 5-monophosphate + L-Cysteinyl-tRNA(Cys)  (chloroplast)
   Genes: KIW84_051075

3. L-Methionine:tRNAMet ligase (AMP-forming), EC 6.1.1.10
   Adenosine 5-triphosphate + L-Methionine + tRNA(Met) ⇌ Diphosphate, Pyrophosphate + Adenosine 5-monophosphate + L-Methionyl-tRNA  (chloroplast)
   Genes: KIW84_066352

4. L-Isoleucine:tRNA(Ile) ligase (AMP-forming), EC 6.1.1.5
   Adenosine 5-triphosphate + L-Isoleucine + tRNA(Ile) ⇌ Diphosphate, Pyrophosphate + Adenosine 5-monophosphate + L-Isoleucyl-tRNA(Ile)  (chloroplast)
   Genes: KIW84_014280

5. L-Valine:tRNAVal ligase (AMP-forming), EC 6.1.1.9
   Adenosine 5-triphosphate + L-Valine + tRNA(Val) ⇌ Diphosphate, Pyrophosphate + Adenosine 5-monophosphate + L-Valyl-tRNA(Val)  (chloroplast)
   Genes: KIW84_012304 or lcl_JAMSHJ010000001.1_prot_KAI5443605.1_3281 or lcl_JAMSHJ010000001.1_prot_KAI5443606.1_3282

6. L-Tryptophan -tRNA(Trp) ligase (AMP-forming), EC 6.1.1.2
   Adenosine 5-triphosphate + L-Tryptophan + tRNA(Trp) ⇌ Diphosphate, Pyrophosphate + Adenosine 5-monophosphate + L-Tryptophanyl-tRNA(Trp)  (chloroplast)

7. L-glutamine:tRNA(Gln) ligase (AMP-forming), EC 6.1.1.18
   Adenosine 5-triphosphate + Glutamine + tRNA(Gln) ⇌ Diphosphate, Pyrophosphate + Adenosine 5-monophosphate + Glutaminyl-tRNA  (chloroplast)

8. L-histidine:tRNA(His) ligase (AMP-forming), EC 6.1.1.21
   Adenosine 5-triphosphate + L-Histidine + tRNA(His) ⇌ Diphosphate, Pyrophosphate + Adenosine 5-monophosphate + L-Histidyl-tRNA(His)  (chloroplast)

9. L-leucine:tRNA(Leu) ligase (AMP-forming), EC 6.1.1.4
   Adenosine 5-triphosphate + L-Leucine + tRNA(Leu) ⇌ Diphosphate, Pyrophosphate + Adenosine 5-monophosphate + L-Leucyl-tRNA  (chloroplast)

10. L-phenylalanine:tRNA(Ala) ligase (AMP-forming), EC 6.1.1.20
   Adenosine 5-triphosphate + Phenylalanine + tRNA(Phe) ⇌ Diphosphate, Pyrophosphate + Adenosine 5-monophosphate + L-Phenylalanyl-tRNA(Phe)  (chloroplast)

11. L-threonine:tRNA(Thr) ligase (AMP-forming), EC 6.1.1.3
   Adenosine 5-triphosphate + L-Threonine + tRNA(Thr) ⇌ Diphosphate, Pyrophosphate + Adenosine 5-monophosphate + L-Threonyl-tRNA(Thr)  (chloroplast)

12. L-arginine:tRNA(Arg) ligase (AMP-forming), EC 6.1.1.19
   Adenosine 5-triphosphate + L-Arginine + tRNA(Arg) → Diphosphate, Pyrophosphate + Adenosine 5-monophosphate + L-Arginyl-tRNA(Arg)  (chloroplast)
   Genes: KIW84_011219
   Note: Imported from aragem model, gpr from Uniprot

13. glycine:tRNA(Gly) ligase (AMP-forming), EC 6.1.1.14
   Adenosine 5-triphosphate + Glycine + tRNA(Gly) → Diphosphate, Pyrophosphate + Adenosine 5-monophosphate + Glycyl-tRNA(Gly)  (chloroplast)
   Note: Imported from aragem model, gpr from Uniprot

14. L-serine:tRNA(Ser) ligase (AMP-forming), EC 6.1.1.11
   Adenosine 5-triphosphate + Serine + tRNA(Ser) → Diphosphate, Pyrophosphate + Adenosine 5-monophosphate + L-Seryl-tRNA(Ser)  (chloroplast)
   Genes: KIW84_051679
   Note: Imported from aragem model, gpr from Uniprot

15. L-lysine:tRNALys ligase (AMP-forming), EC 6.1.1.6
   Adenosine 5-triphosphate + Lysine + tRNA(Lys) → Diphosphate, Pyrophosphate + Adenosine 5-monophosphate + L-Lysyl-tRNA  (chloroplast)
   Genes: KIW84_046315 or lcl_JAMSHJ010000004.1_prot_KAI5423276.1_8952
   Note: Imported from aragem model, gpr from Uniprot

16. L-asparagine:tRNA(Asn) ligase (AMP-forming), EC 6.1.1.22
   Adenosine 5-triphosphate + L-Asparagine + tRNA(Asn) → Diphosphate, Pyrophosphate + Adenosine 5-monophosphate + L-Asparaginyl-tRNA(Asn)  (chloroplast)
   Genes: KIW84_042217
   Note: Imported from aragem model, gpr from Uniprot

17. L-aspartate:tRNA(Asp) ligase (AMP-forming), EC 6.1.1.12, 6.1.1.23
   Adenosine 5-triphosphate + Aspartate + tRNA(Asp) → Diphosphate, Pyrophosphate + Adenosine 5-monophosphate + L-Aspartyl-tRNA(Asp)  (chloroplast)
   Genes: KIW84_070319
   Note: Imported from aragem model, gpr from Uniprot

18. L-tyrosine:tRNA(Tyr) ligase (AMP-forming), EC 6.1.1.1
   Adenosine 5-triphosphate + L-Tyrosine + tRNA(Tyr) → Diphosphate, Pyrophosphate + Adenosine 5-monophosphate + L-Tyrosyl-tRNA(Tyr)  (chloroplast)
   Genes: KIW84_054313
   Note: Imported from aragem model, gpr from Uniprot

19. L-proline:tRNA(Pro) ligase (AMP-forming), EC 6.1.1.15
   Adenosine 5-triphosphate + L-Proline + tRNA(Pro) → Diphosphate, Pyrophosphate + Adenosine 5-monophosphate + L-Prolyl-tRNA(Pro)  (chloroplast)
   Note: Imported from aragem model, gpr from Uniprot